One subsystem of C_beijerinckii_13821 (DriesClose/Validation-PaRMMoSaHN), a genome-scale metabolic model of an organism or community that the file does not name: 3 reactions and 4 genes.

1. Chorismate pyruvatemutase, EC 5.4.99.5
   Chorismate => Prephenate  (cytosol)
   Genes: EGBHEG_08280
   KEGG R01715; MetaNetX MNXR96708

2. L-arogenate:2-oxoglutarate aminotransferase, EC 2.6.1.78
   Oxaloacetate + Pretyrosine <=> L-Aspartate + Prephenate  (cytosol)
   Genes: EGBHEG_00200 or EGBHEG_09735 or EGBHEG_10665
   KEGG R01731; MetaNetX MNXR107146

3. L-arogenate:2-oxoglutarate aminotransferase, EC 2.6.1.79
   2-Oxoglutarate + Pretyrosine <=> L-Glutamate + Prephenate  (cytosol)
   Genes: EGBHEG_00200 or EGBHEG_09735 or EGBHEG_10665
   KEGG R07276; MetaNetX MNXR110959

Subsystem: L-tyrosine biosynthesis II